Cardiolipin Biosynthesis CL(18:0/18:0/18:1(9Z)/18:1(9Z)) (SMP0093513, PW094534)

Organism: Rattus norvegicus
Category: Metabolic

Summary:
Cardiolipin (CL) is an important component of the inner mitochondrial membrane where it constitutes about 20% of the total lipid composition. It is essential for the optimal function of numerous enzymes that are involved in mitochondrial energy metabolism (Wikipedia). Cardiolipin biosynthesis occurs mainly in the mitochondria, but there also exists an alternative synthesis route for CDP-diacylglycerol that takes place in the endoplasmic reticulum. This second route may supplement this pathway. All membrane-localized enzymes are coloured dark green in the image. First, dihydroxyacetone phosphate (or glycerone phosphate) from glycolysis is used by the cytosolic enzyme glycerol-3-phosphate dehydrogenase [NAD(+)] to synthesize sn-glycerol 3-phosphate. Second, the mitochondrial outer membrane enzyme glycerol-3-phosphate acyltransferase esterifies an acyl-group to the sn-1 position of sn-glycerol 3-phosphate to form 1-acyl-sn-glycerol 3-phosphate (lysophosphatidic acid or LPA). Third, the enzyme 1-acyl-sn-glycerol-3-phosphate acyltransferase converts LPA into phosphatidic acid (PA or 1,2-diacyl-sn-glycerol 3-phosphate) by esterifying an acyl-group to the sn-2 position of the glycerol backbone. PA is then transferred to the inner mitochondrial membrane to continue cardiolipin synthesis. Fourth, magnesium-dependent phosphatidate cytidylyltransferase catalyzes the conversion of PA into CDP-diacylglycerol. Fifth, CDP-diacylglycerol--glycerol-3-phosphate 3-phosphatidyltransferase synthesizes phosphatidylglycerophosphate (PGP). Sixth, phosphatidylglycerophosphatase and protein-tyrosine phosphatase dephosphorylates PGP to form phosphatidylglycerol (PG). Last, cardiolipin synthase catalyzes the synthesis of cardiolipin by transferring a phosphatidyl group from a second CDP-diacylglycerol to PG. It requires a divalent metal cation cofactor.

Reactions:
1. NADH + Dihydroxyacetone phosphate + Hydrogen Ion => NAD + Glycerol 3-phosphate; catalyst: Glycerol-3-phosphate dehydrogenase [NAD(+)], cytoplasmic (Gpd1l)
2. Stearoyl-CoA + Glycerol 3-phosphate => Coenzyme A + LPA(18:0/0:0); catalyst: Glycerol-3-phosphate acyltransferase 2, mitochondrial (Gpat2)
3. Stearoyl-CoA + LPA(18:0/0:0) => Coenzyme A + PA(18:0/18:0); catalyst: 1-acylglycerol-3-phosphate O-acyltransferase 1
4. Transport: PA(18:0/18:0) [Mitochondrial Outer Membrane] => PA(18:0/18:0) [Mitochondrial Inner Membrane]
5. Cytidine triphosphate + PA(18:0/18:0) => Pyrophosphate + CDP-DG(18:0/18:0); catalyst: Phosphatidate cytidylyltransferase (Cds2); EC 2.7.7.41
6. CDP-DG(18:0/18:0) + Glycerol 3-phosphate => Cytidine monophosphate + PGP(18:0/18:0); catalyst: CDP-diacylglycerol--glycerol-3-phosphate 3-phosphatidyltransferase (Pgs1); EC 2.7.8.5
7. Water + PGP(18:0/18:0) => PG(18:0/18:0) + Phosphate; catalyst: Phosphatidylglycerophosphatase and protein-tyrosine phosphatase 1 (Ptpmt1)
8. PG(18:0/18:0) + CDP-DG(18:1(9Z)/18:1(9Z)) => Cytidine monophosphate + CL(18:0/18:0/18:1(9Z)/18:1(9Z)); catalyst: Cardiolipin synthase (CMP-forming) (Crls1)

Linked pathways:
Glycolysis via Dihydroxyacetone phosphate

Proteins:
Phosphatidate cytidylyltransferase (Cds2, G3V8W2); Phosphatidylglycerophosphatase and protein-tyrosine phosphatase 1 (Ptpmt1, G3V7B6); CDP-diacylglycerol--glycerol-3-phosphate 3-phosphatidyltransferase (Pgs1, D4A5W8); Cardiolipin synthase (CMP-forming) (Crls1, Q5U2V5); Glycerol-3-phosphate dehydrogenase [NAD(+)] (Gpd1l, D3ZAP9); Glycerol-3-phosphate acyltransferase 2, mitochondrial (Gpat2, D3ZI76); 1-acylglycerol-3-phosphate O-acyltransferase 1

Metabolites:
CDP-DG(18:0/18:0); CDP-DG(18:1(9Z)/18:1(9Z)); CL(18:0/18:0/18:1(9Z)/18:1(9Z)); Coenzyme A; Cytidine monophosphate; Cytidine triphosphate; Dihydroxyacetone phosphate; Glycerol 3-phosphate; Hydrogen Ion; LPA(18:0/0:0); NAD; NADH; PA(18:0/18:0); PG(18:0/18:0); PGP(18:0/18:0); Phosphate; Pyrophosphate; Stearoyl-CoA; Water